Pathway: Cationic antimicrobial peptide (CAMP) resistance - Geothrix sp. L227-G1
KEGG pathway get01503
Organism: Geothrix sp. L227-G1 (Prokaryotes > Bacteria > Acidobacteriota > Geothrix)
Genes are placed on KEGG's reference pathway by orthology. The organism may not use every step.
Only part of this genome's gene assignments is listed here.
Class: Human Diseases > Drug resistance: antimicrobial

## Interactions and regulation (reference wiring, genes placed by orthology)
* Key: -> activation, -| inhibition, => induced expression, =| repressed expression, --- binding, -+- dissociation, ..> indirect effect, -/- lost interaction, ... state change.
* lpxA -> KDO2-lipid A

## Genes
* lpxA (QOZ81_001374): UDP-N-acetylglucosamine acyltransferase [K00677; EC 2.3.1.129]
* QOZ81_003278: glycosyltransferase [K10012; EC 2.4.2.53]
* QOZ81_000809: efflux RND transporter permease subunit [K18138]
